Thiamine metabolism in Lachnospiraceae bacterium 6 1 63FAA
Subsystem of AGORA2 Lachnospiraceae bacterium 6 1 63FAA, a genome-scale metabolic model of Lachnospiraceae bacterium 6 1 63FAA, version 2.01. It holds 8 reactions and 10 genes.
Reactions are grouped by the subsystem they have in other AGORA2 strains.

- 5-amino-1-(5-phospho-D-ribosyl)imidazole + H2O => 4-Amino-5-hydroxymethyl-2-methylpyrimidine + glycolaldehyde + 0.5 O2 + phosphate in the cytoplasm. 4-amino-5-hydroxymethyl-2-methylpyrimidine synthetase, encoded by HMPREF0992_RS08250.
- 4-Amino-5-hydroxymethyl-2-methylpyrimidine + ATP => 4-Amino-2-methyl-5-phosphomethylpyrimidine + ADP + H+ in the cytoplasm. hydroxymethylpyrimidine kinase (ATP) (EC 2.7.1.49), encoded by HMPREF0992_RS00175.
- 4-Amino-2-methyl-5-phosphomethylpyrimidine + ATP => 2-Methyl-4-amino-5-hydroxymethylpyrimidine diphosphate + ADP in the cytoplasm. phosphomethylpyrimidine kinase (EC 2.7.4.7), encoded by HMPREF0992_RS00175.
- 2-Methyl-4-amino-5-hydroxymethylpyrimidine diphosphate + 4-Methyl-5-(2-phosphoethyl)-thiazole + H+ => Diphosphate + Thiamin monophosphate in the cytoplasm. thiamine-phosphate diphosphorylase (EC 2.5.1.3), encoded by HMPREF0992_RS00180.
- ATP + Thiamin monophosphate => ADP + Thiamine diphosphate in the cytoplasm. thiamine-phosphate kinase (EC 2.7.4.16), encoded by HMPREF0992_RS08880.
- 5-amino-1-(5-phospho-D-ribosyl)imidazole + H2O + NAD+ => 4-Amino-2-methyl-5-phosphomethylpyrimidine + 2 Formate + 3 H+ + NADH in the cytoplasm. 4-amino-2-methyl-5-phosphomethylpyrimidine synthetase, no gene assigned.
- ATP + L-cysteine + 1-deoxy-D-xylulose 5-phosphate + L-tyrosine => 4-Hydroxy-benzyl alcohol + 4-Methyl-5-(2-phosphoethyl)-thiazole + L-alanine + AMP + CO2 + H2O + H+ + Diphosphate in the cytoplasm. thiazole phosphate synthesis, encoded by HMPREF0992_RS04130 and unknown genes and (HMPREF0992_RS02810 or HMPREF0992_RS01695) and HMPREF0992_RS04125 and HMPREF0992_RS04120.
- ATP + Thiamin => AMP + H+ + Thiamine diphosphate in the cytoplasm. Thiamin Pyrophosphokinase (Ec 2.7.6.2), encoded by HMPREF0992_RS02065.

Genes: HMPREF0992_RS08250, HMPREF0992_RS00175, HMPREF0992_RS04130, HMPREF0992_RS02810, HMPREF0992_RS01695, HMPREF0992_RS04125, HMPREF0992_RS04120, HMPREF0992_RS02065, HMPREF0992_RS08880, HMPREF0992_RS00180